Cardiolipin Biosynthesis CL(16:0/i-18:0/i-19:0/25:0) (SMP0639857)

Organism: Rattus norvegicus
Category: Metabolite Pathway / Metabolic
Propagated by homology from SMP0209010

Description:
Cardiolipin (CL) is an important component of the inner mitochondrial membrane where it constitutes about 20% of the total lipid composition. It is essential for the optimal function of numerous enzymes that are involved in mitochondrial energy metabolism (Wikipedia). Cardiolipin biosynthesis occurs mainly in the mitochondria, but there also exists an alternative synthesis route for CDP-diacylglycerol that takes place in the endoplasmic reticulum. This second route may supplement this pathway. All membrane-localized enzymes are coloured dark green in the image. First, dihydroxyacetone phosphate (or glycerone phosphate) from glycolysis is used by the cytosolic enzyme glycerol-3-phosphate dehydrogenase [NAD(+)] to synthesize sn-glycerol 3-phosphate. Second, the mitochondrial outer membrane enzyme glycerol-3-phosphate acyltransferase esterifies an acyl-group to the sn-1 position of sn-glycerol 3-phosphate to form 1-acyl-sn-glycerol 3-phosphate (lysophosphatidic acid or LPA). Third, the enzyme 1-acyl-sn-glycerol-3-phosphate acyltransferase converts LPA into phosphatidic acid (PA or 1,2-diacyl-sn-glycerol 3-phosphate) by esterifying an acyl-group to the sn-2 position of the glycerol backbone. PA is then transferred to the inner mitochondrial membrane to continue cardiolipin synthesis. Fourth, magnesium-dependent phosphatidate cytidylyltransferase catalyzes the conversion of PA into CDP-diacylglycerol. Fifth, CDP-diacylglycerol--glycerol-3-phosphate 3-phosphatidyltransferase synthesizes phosphatidylglycerophosphate (PGP). Sixth, phosphatidylglycerophosphatase and protein-tyrosine phosphatase dephosphorylates PGP to form phosphatidylglycerol (PG). Last, cardiolipin synthase catalyzes the synthesis of cardiolipin by transferring a phosphatidyl group from a second CDP-diacylglycerol to PG. It requires a divalent metal cation cofactor.

References:
PMID 15057822, PMID 22673903, PMID 15489334, PMID 15632090